41202.12 (emmamglass/ProbioticsAndWomensHealth): Exchange and demand reactions
Organism: Ewingella americana
48 reactions.

Boundary reactions, extracellular, both ways: Nicotinamide; Ca2+; Fe2+; Na+; Mn2+; L-Valine; Nitrite; Adenosine; L-Tryptophan; Deoxycytidine; Nitrate; L-Methionine; Thyminose; Cl-; Riboflavin; L-Leucine; Thiamin; Sulfate; BIOT; Co2+; Trithionate; Pyridoxol; Folate; L-Phenylalanine; PAN; Phosphate; L-Proline; L-Tyrosine; K+; Mg; H+; H2O; Menaquinol 8; L-Alanine; L-Arginine; L-Asparagine; L-Aspartate; L-Cysteine; L-Glutamine; L-Glutamate; Glycine; L-Histidine; L-Isoleucine; L-Lysine; L-Serine; L-Threonine; D-Glucose.
Boundary reactions, cytosol, leaves the system: Biomass.